# Metabolic pathways - Vibrio mimicus (part 6 of 8)
KEGG pathway vmi01100
Organism: Vibrio mimicus (Prokaryotes > Bacteria > other Gammaproteobacteria > Vibrio)
Genes are placed on KEGG's reference pathway by orthology. The organism may not use every step.

Further reactions:
- 1,6-Anhydro-N-acetyl-beta-muramate <=> N-Acetylmuramic acid 6-phosphate. ATP + 1,6-Anhydro-N-acetyl-beta-muramate + H2O <=> ADP + N-Acetylmuramic acid 6-phosphate (R12755, EC 2.7.1.170). Catalysed by anhydro-N-acetylmuramic acid kinase: AL543_12580.
- Prephenate <=> 3-(4-Hydroxyphenyl)pyruvate. Prephenate + NAD+ <=> 3-(4-Hydroxyphenyl)pyruvate + CO2 + NADH + H+ (R01728, EC 1.3.1.12). Catalysed by chorismate mutase / prephenate dehydrogenase: tyrA.
- Succinate semialdehyde <=> Succinate. Succinate semialdehyde + NAD+ + H2O <=> Succinate + NADH + H+ (R00713, EC 1.2.1.16). Catalysed by succinate-semialdehyde dehydrogenase / glutarate-semialdehyde dehydrogenase: AL543_16460, gabD.
- Succinate semialdehyde <=> Succinate. Succinate semialdehyde + NADP+ + H2O <=> Succinate + NADPH + H+ (R00714, EC 1.2.1.16, 1.2.1.79). Catalysed by succinate-semialdehyde dehydrogenase / glutarate-semialdehyde dehydrogenase: AL543_16460, gabD.
- Prephenate <=> L-Arogenate. Oxaloacetate + L-Arogenate <=> L-Aspartate + Prephenate (R01731, EC 2.6.1.57). Catalysed by aromatic-amino-acid transaminase: AL543_15815.
- alpha-D-Glucose 6-phosphate <=> D-Glucose 1-phosphate. D-Glucose 1-phosphate <=> alpha-D-Glucose 6-phosphate (R00959, EC 5.4.2.2). Catalysed by phosphoglucomutase: AL543_19785.
- L-Ornithine <=> D-Ornithine (R00672, EC 5.1.1.10). Catalysed by amino-acid racemase: alr.
- L-Arogenate <=> L-Phenylalanine. L-Arogenate <=> L-Phenylalanine + H2O + CO2 (R00691, EC 4.2.1.51). Catalysed by chorismate mutase / prephenate dehydratase: pheA.
- N-Acetyl-D-glucosamine <=> N-Acetyl-D-glucosamine 6-phosphate. ATP + N-Acetyl-D-glucosamine <=> ADP + N-Acetyl-D-glucosamine 6-phosphate (R01201, EC 2.7.1.59). Catalysed by N-acetylglucosamine kinase: AL543_16930.
- L-Ornithine <=> Putrescine. L-Ornithine <=> Putrescine + CO2 (R00670, EC 4.1.1.17). Catalysed by ornithine decarboxylase: speF (AL543_01045).
- Hexadecanoic acid <=> Palmitoyl-CoA. ATP + Hexadecanoic acid + CoA <=> AMP + Palmitoyl-CoA + Diphosphate (R01280, EC 6.2.1.3). Catalysed by long-chain-fatty-acid---CoA ligase: AL543_06505, AL543_07235, AL543_19190.
- D-Ribose 5-phosphate <=> 5-Phospho-alpha-D-ribose 1-diphosphate. ATP + D-Ribose 5-phosphate <=> AMP + 5-Phospho-alpha-D-ribose 1-diphosphate (R01049, EC 2.7.6.1). Catalysed by ribose-phosphate pyrophosphokinase: AL543_20175.
- 2-Oxoadipate <=> Glutaryl-CoA. 2-Oxoadipate + CoA + NAD+ <=> Glutaryl-CoA + CO2 + NADH + H+ (R01933, EC 1.2.1.-). Catalysed by dihydrolipoyl dehydrogenase: lpdA, AL543_08050; 2-oxoglutarate dehydrogenase E2 component (dihydrolipoamide succinyltransferase): AL543_19740.
- Malonyl-[acyl-carrier protein] + Hexadecanoyl-[acp] <=> 3-Oxostearoyl-[acp]. Hexadecanoyl-[acp] + Malonyl-[acyl-carrier protein] <=> 3-Oxostearoyl-[acp] + Acyl-carrier protein + CO2 (R07762, EC 2.3.1.179, 2.3.1.41). Catalysed by 3-oxoacyl-[acyl-carrier-protein] synthase I: AL543_19845; 3-oxoacyl-[acyl-carrier-protein] synthase II: AL543_19370.
- 3-Oxostearoyl-[acp] <=> (3R)-3-Hydroxyoctadecanoyl-[acyl-carrier protein]. 3-Oxostearoyl-[acp] + NADPH + H+ <=> (3R)-3-Hydroxyoctadecanoyl-[acyl-carrier protein] + NADP+ (R07763, EC 1.1.1.100). Catalysed by 3-oxoacyl-[acyl-carrier protein] reductase: fabG.
- (3R)-3-Hydroxyoctadecanoyl-[acyl-carrier protein] <=> (2E)-Octadecenoyl-[acp]. (3R)-3-Hydroxyoctadecanoyl-[acyl-carrier protein] <=> (2E)-Octadecenoyl-[acp] + H2O (R07764, EC 2.3.1.-, 4.2.1.-). Catalysed by 3-hydroxyacyl-[acyl-carrier-protein] dehydratase: fabZ.
- CoA <=> Acyl-carrier protein. CoA + Apo-[acyl-carrier protein] <=> Adenosine 3',5'-bisphosphate + Acyl-carrier protein (R01625, EC 2.7.8.7). Catalysed by holo-[acyl-carrier protein] synthase: AL543_07100.
- Acyl-carrier protein <=> Pantetheine 4'-phosphate. Acyl-carrier protein + H2O <=> Pantetheine 4'-phosphate + Apo-[acyl-carrier protein] (R01623, EC 3.1.4.14). Catalysed by acyl carrier protein phosphodiesterase: AL543_03185.
- Pantetheine 4'-phosphate <=> Dephospho-CoA. Dephospho-CoA + H2O <=> Pantetheine 4'-phosphate + AMP (R03036, EC 3.6.1.9). Catalysed by nucleoside triphosphate diphosphatase: AL543_07065.
- Acetoacetyl-CoA <=> Acetoacetate. ATP + Acetoacetate + CoA <=> AMP + Diphosphate + Acetoacetyl-CoA (R01357, EC 6.2.1.16). Catalysed by acetoacetyl-CoA synthetase: AL543_05890.
- (S)-3-Hydroxybutanoyl-CoA <=> (R)-3-Hydroxybutanoyl-CoA (R03276, EC 5.1.2.3). Catalysed by 3-hydroxyacyl-CoA dehydrogenase / enoyl-CoA hydratase / 3-hydroxybutyryl-CoA epimerase: AL543_14355; 3-hydroxyacyl-CoA dehydrogenase / enoyl-CoA hydratase / 3-hydroxybutyryl-CoA epimerase / enoyl-CoA isomerase: fadB.
- (R)-3-Hydroxybutanoyl-CoA <=> Poly-beta-hydroxybutyrate. n (R)-3-Hydroxybutanoyl-CoA <=> Poly-beta-hydroxybutyrate + n CoA (R04254, EC 2.3.1.304). Catalysed by poly[(R)-3-hydroxyalkanoate] polymerase subunit PhaC: AL543_03635.
- Crotonoyl-CoA <=> Butanoyl-CoA. Butanoyl-CoA + NAD+ <=> Crotonoyl-CoA + NADH + H+ (R01171, EC 1.3.1.44). Catalysed by enoyl-[acyl-carrier protein] reductase / trans-2-enoyl-CoA reductase (NAD+): AL543_03120, AL543_17980.
- Propanoyl-CoA <=> Propanoyl phosphate. Propanoyl-CoA + Orthophosphate <=> Propanoyl phosphate + CoA (R00921, EC 2.3.1.8). Catalysed by phosphate acetyltransferase: AL543_14795.
- Propanoyl-CoA <=> 2-Methylacetoacetyl-CoA. Propanoyl-CoA + Acetyl-CoA <=> CoA + 2-Methylacetoacetyl-CoA (R00927, EC 2.3.1.16). Catalysed by acetyl-CoA acyltransferase: fadA, fadI.
- Fumarate <=> L-Aspartate. L-Aspartate <=> Fumarate + Ammonia (R00490, EC 4.3.1.1). Catalysed by aspartate ammonia-lyase: aspA (AL543_08320).
- L-Glutamate <=> L-Glutamine. L-Glutamine + H2O <=> L-Glutamate + Ammonia (R00256, EC 3.5.1.2, 6.3.5.5). Catalysed by glutaminase: AL543_11505; carbamoyl-phosphate synthase large subunit: carB; carbamoyl-phosphate synthase small subunit: AL543_06735.
- L-Glutamate <=> D-Glutamate (R00260, EC 5.1.1.3). Catalysed by glutamate racemase: AL543_08680.
- 2-Oxoglutarate <=> L-Glutamate. 2 L-Glutamate + NADP+ <=> L-Glutamine + 2-Oxoglutarate + NADPH + H+ (R00114, EC 1.4.1.13). Catalysed by glutamate synthase (NADPH) large chain: AL543_06675, AL543_06685; glutamate synthase (NADPH) small chain: gltD, AL543_06690.
- L-Glutamate <=> (S)-1-Pyrroline-5-carboxylate. (S)-1-Pyrroline-5-carboxylate + NAD+ + 2 H2O <=> L-Glutamate + NADH + H+ (R00707, EC 1.2.1.88). Catalysed by RHH-type transcriptional regulator, proline utilization regulon repressor / proline dehydrogenase / delta 1-pyrroline-5-carboxylate dehydrogenase: AL543_01105.
- 2-Oxoglutarate <=> L-Glutamate. L-Glutamate + NAD+ + H2O <=> 2-Oxoglutarate + Ammonia + NADH + H+ (R00243, EC 1.4.1.2). Catalysed by glutamate dehydrogenase: AL543_16735.
- (4R)-4-Hydroxy-2-oxoglutarate <=> L-erythro-4-Hydroxyglutamate. L-erythro-4-Hydroxyglutamate + 2-Oxoglutarate <=> (4R)-4-Hydroxy-2-oxoglutarate + L-Glutamate (R05052, EC 2.6.1.1). Catalysed by aspartate aminotransferase: AL543_04725.
- L-erythro-4-Hydroxyglutamate <=> L-1-Pyrroline-3-hydroxy-5-carboxylate. L-1-Pyrroline-3-hydroxy-5-carboxylate + NAD+ + 2 H2O <=> L-erythro-4-Hydroxyglutamate + NADH + H+ (R04444, EC 1.2.1.88). Catalysed by RHH-type transcriptional regulator, proline utilization regulon repressor / proline dehydrogenase / delta 1-pyrroline-5-carboxylate dehydrogenase: AL543_01105.
- L-erythro-4-Hydroxyglutamate <=> L-1-Pyrroline-3-hydroxy-5-carboxylate. L-1-Pyrroline-3-hydroxy-5-carboxylate + NADP+ + 2 H2O <=> L-erythro-4-Hydroxyglutamate + NADPH + H+ (R04445, EC 1.2.1.88). Catalysed by RHH-type transcriptional regulator, proline utilization regulon repressor / proline dehydrogenase / delta 1-pyrroline-5-carboxylate dehydrogenase: AL543_01105.
- L-erythro-4-Hydroxyglutamate <=> L-4-Hydroxyglutamate semialdehyde. L-erythro-4-Hydroxyglutamate + NADH + H+ <=> L-4-Hydroxyglutamate semialdehyde + NAD+ + H2O (R05051, EC 1.2.1.88). Catalysed by RHH-type transcriptional regulator, proline utilization regulon repressor / proline dehydrogenase / delta 1-pyrroline-5-carboxylate dehydrogenase: AL543_01105.
- L-Serine + Glyoxylate <=> Glycine + Hydroxypyruvate. L-Serine + Pyruvate <=> Hydroxypyruvate + L-Alanine (R00585, EC 2.6.1.51). Catalysed by alanine-glyoxylate transaminase / serine-glyoxylate transaminase / serine-pyruvate transaminase: AL543_11105.
- Pyridoxine <=> Pyridoxine phosphate. ATP + Pyridoxine <=> ADP + Pyridoxine phosphate (R01909, EC 2.7.1.35). Catalysed by pyridoxine kinase: AL543_07045.
- Pyridoxine <=> Pyridoxine phosphate. Pyridoxine + Orthophosphate <=> Pyridoxine phosphate + H2O (R01911, EC 3.1.3.74). Catalysed by sugar-phosphatase / pyridoxal phosphatase: AL543_08865.
- Glycine <=> L-2-Amino-3-oxobutanoic acid. Acetyl-CoA + Glycine <=> CoA + L-2-Amino-3-oxobutanoic acid (R00371, EC 2.3.1.29). Catalysed by glycine C-acetyltransferase: AL543_00315.
- Glycine <=> L-Threonine. L-Threonine <=> Glycine + Acetaldehyde (R00751, EC 4.1.2.48). Catalysed by threonine aldolase: AL543_03205.
- L-Threonine <=> L-2-Amino-3-oxobutanoic acid. L-Threonine + NAD+ <=> L-2-Amino-3-oxobutanoic acid + NADH + H+ (R01465, EC 1.1.1.103). Catalysed by threonine 3-dehydrogenase: AL543_00310.
- Ammonia <=> Hydroxylamine. Ammonia + NAD+ + H2O <=> Hydroxylamine + NADH + H+ (R00143, EC 1.7.99.1). Catalysed by hydroxylamine reductase: AL543_11260.
- Pyruvate <=> (S)-Lactate. (S)-Lactate + 2 Ferricytochrome c <=> Pyruvate + 2 Ferrocytochrome c + 2 H+ (R00196, EC 1.1.2.3). Catalysed by L-lactate dehydrogenase (cytochrome): lldD (AL543_00800).
- Acetate <=> Acetyl adenylate. ATP + Acetate <=> Diphosphate + Acetyl adenylate (R00316, EC 6.2.1.1). Catalysed by acetyl-CoA synthetase: acs.
- Acetyl adenylate <=> Acetyl-CoA. Acetyl adenylate + CoA <=> AMP + Acetyl-CoA (R00236, EC 6.2.1.1). Catalysed by acetyl-CoA synthetase: acs.
- Acetaldehyde <=> Acetate. Acetaldehyde + NADP+ + H2O <=> Acetate + NADPH + H+ (R00711, EC 1.2.1.-). Catalysed by aldehyde dehydrogenase: AL543_16545.
- Acetaldehyde <=> Phosphonoacetaldehyde. Phosphonoacetaldehyde + H2O <=> Acetaldehyde + Orthophosphate (R00747, EC 3.11.1.1). Catalysed by phosphonoacetaldehyde hydrolase: AL543_04105.
- Acetyl phosphate <=> Acetate. Acetyl phosphate + H2O <=> Acetate + Orthophosphate (R00317, EC 3.6.1.7). Catalysed by acylphosphatase: AL543_16130.
- Pyruvate <=> Acetyl-CoA. Pyruvate + CoA + NAD+ <=> Acetyl-CoA + CO2 + NADH + H+ (R00209, EC 1.2.1.104). Catalysed by pyruvate dehydrogenase E1 component: aceE (AL543_06860); dihydrolipoyl dehydrogenase: lpdA, AL543_08050; pyruvate dehydrogenase E2 component (dihydrolipoyllysine-residue acetyltransferase): aceF (AL543_06855).
- Pyruvate <=> Acetyl-CoA. Acetyl-CoA + Formate <=> CoA + Pyruvate (R00212, EC 2.3.1.54). Catalysed by formate C-acetyltransferase: pflB (AL543_18455).
- Pyruvate <=> (R)-Lactate. (R)-Lactate + Acceptor <=> Pyruvate + Reduced acceptor (R00297, EC 1.1.99.6). Catalysed by D-lactate dehydrogenase: AL543_00805.
- Pyruvate <=> (R)-Lactate. (R)-Lactate + NAD+ <=> Pyruvate + NADH + H+ (R00704, EC 1.1.1.28). Catalysed by D-lactate dehydrogenase: AL543_02480.
- Pyruvate <=> L-Cysteine. L-Cysteine + H2O <=> Hydrogen sulfide + Pyruvate + Ammonia (R00782, EC 4.4.1.13, 4.4.1.28). Catalysed by cysteine-S-conjugate beta-lyase: AL543_17655; L-cysteine desulfidase: AL543_14425.
- L-Cystine <=> Thiocysteine. L-Cystine + H2O <=> Pyruvate + Ammonia + Thiocysteine (R02408, EC 4.4.1.13). Catalysed by cysteine-S-conjugate beta-lyase: AL543_17655.
- L-Cysteate <=> 3-Sulfopyruvate. L-Cysteate + 2-Oxoglutarate <=> 3-Sulfopyruvate + L-Glutamate (R02433, EC 2.6.1.1). Catalysed by aspartate aminotransferase: AL543_04725.
- D-Alanine <=> D-Alanyl-D-alanine. ATP + 2 D-Alanine <=> ADP + Orthophosphate + D-Alanyl-D-alanine (R01150, EC 6.3.2.4). Catalysed by D-alanine-D-alanine ligase: AL543_04265.
- Pyruvate <=> Mercaptopyruvate. Mercaptopyruvate + Thioredoxin <=> Hydrogen sulfide + Pyruvate + Thioredoxin disulfide (R03105, EC 2.8.1.2). Catalysed by thiosulfate/3-mercaptopyruvate sulfurtransferase: AL543_04035.
- L-Cysteine <=> D-Cysteine (R00903, EC 5.1.1.10). Catalysed by amino-acid racemase: alr.
- 3-Sulfinylpyruvate <=> 3-Sulfino-L-alanine. 3-Sulfino-L-alanine + 2-Oxoglutarate <=> 3-Sulfinylpyruvate + L-Glutamate (R02619, EC 2.6.1.1). Catalysed by aspartate aminotransferase: AL543_04725.
- L-Cysteine + [Enzyme]-cysteine <=> [Enzyme]-S-sulfanylcysteine. [Enzyme]-cysteine + L-Cysteine <=> [Enzyme]-S-sulfanylcysteine + L-Alanine (R07460, EC 2.8.1.7). Catalysed by cysteine desulfurase: AL543_12955.
- Mercaptopyruvate <=> L-Cysteine. L-Cysteine + 2-Oxoglutarate <=> Mercaptopyruvate + Glutamate (R00896, EC 2.6.1.1). Catalysed by aspartate aminotransferase: AL543_04725.
- Phosphoenolpyruvate <=> Pyruvate. Nucleoside triphosphate + Pyruvate <=> NDP + Phosphoenolpyruvate (R02320, EC 2.7.1.40). Catalysed by pyruvate kinase: pyk, AL543_11665.
- Oxaloacetate <=> L-Aspartate. L-Aspartate + H2O + Oxygen <=> Oxaloacetate + Ammonia + Hydrogen peroxide (R00357, EC 1.4.3.16). Catalysed by L-aspartate oxidase: AL543_07160.
- Oxaloacetate <=> Pyruvate. Oxaloacetate + 2 Sodium cation <=> Pyruvate + CO2 + 2 Sodium cation (R12212, EC 7.2.4.2). Catalysed by oxaloacetate decarboxylase (Na+ extruding) subunit alpha: oadA (AL543_11895), oadA (AL543_13245); oxaloacetate decarboxylase (Na+ extruding) subunit gamma: AL543_11890, AL543_13250; carboxybiotin decarboxylase: AL543_11900, AL543_13240.
- Glyoxylate <=> Glycolate. Glycolate + NAD+ <=> Glyoxylate + NADH + H+ (R00717, EC 1.1.1.29). Catalysed by glycerate dehydrogenase: AL543_07395.
- 2-Oxoglutarate <=> Succinyl-CoA. 2-Oxoglutarate + CoA + NAD+ <=> Succinyl-CoA + CO2 + NADH + H+ (R08549, EC 1.2.1.105). Catalysed by 2-oxoglutarate dehydrogenase E1 component: AL543_19745; dihydrolipoyl dehydrogenase: lpdA, AL543_08050; 2-oxoglutarate dehydrogenase E2 component (dihydrolipoamide succinyltransferase): AL543_19740.
- D-Glutamate <=> D-Glutamine. D-Glutamine + H2O <=> D-Glutamate + Ammonia (R01579, EC 3.5.1.2). Catalysed by glutaminase: AL543_11505.
- L-Glutamine <=> D-Glutamine (R00579, EC 5.1.1.10). Catalysed by amino-acid racemase: alr.
- 5'-Methylthioadenosine <=> 5'-S-Methyl-5'-thioinosine. 5'-Methylthioadenosine + H2O <=> 5'-S-Methyl-5'-thioinosine + Ammonia (R09660, EC 3.5.4.31). Catalysed by 5-methylthioadenosine/S-adenosylhomocysteine deaminase: AL543_16305.
- Succinate semialdehyde <=> 2,4-Dihydroxyhept-2-enedioate. Succinate semialdehyde + Pyruvate <=> 2,4-Dihydroxyhept-2-enedioate (R01647, EC 4.1.2.52). Catalysed by 4-hydroxy-2-oxoheptanedioate aldolase: hpaI (AL543_16425).
- 2-Methylprop-2-enoyl-CoA <=> (S)-3-Hydroxyisobutyryl-CoA. 2-Methylprop-2-enoyl-CoA + H2O <=> (S)-3-Hydroxyisobutyryl-CoA (R04224, EC 4.2.1.17). Catalysed by 3-hydroxyacyl-CoA dehydrogenase / enoyl-CoA hydratase / 3-hydroxybutyryl-CoA epimerase: AL543_14355; 3-hydroxyacyl-CoA dehydrogenase / enoyl-CoA hydratase / 3-hydroxybutyryl-CoA epimerase / enoyl-CoA isomerase: fadB.
- (9Z,12Z,15Z)-Octadecatrienoic acid <=> Phosphatidylcholine. Phosphatidylcholine + H2O <=> 2-Acyl-sn-glycero-3-phosphocholine + (9Z,12Z,15Z)-Octadecatrienoic acid (R07860, EC 3.1.1.32). Catalysed by cGAMP-activated phospholipase: AL543_09985.
- D-Phenylalanine <=> Phenylpyruvate. D-Phenylalanine + H2O + Quinone <=> Phenylpyruvate + Ammonia + Hydroquinone (R01374, EC 1.4.5.1). Catalysed by D-amino-acid dehydrogenase: AL543_13200.
- Phenylpyruvate <=> 2-Hydroxyphenylacetate. Phenylpyruvate + Oxygen <=> 2-Hydroxyphenylacetate + CO2 (R01372, EC 1.13.11.27). Catalysed by 4-hydroxyphenylpyruvate dioxygenase: hppD.
- L-Phenylalanine <=> N-Acetyl-L-phenylalanine. Acetyl-CoA + L-Phenylalanine <=> CoA + N-Acetyl-L-phenylalanine (R00693, EC 2.3.1.53). Catalysed by L-phenylalanine/L-methionine N-acetyltransferase: AL543_05360.
- L-Phenylalanine <=> 2-Phenylacetamide. L-Phenylalanine + Oxygen <=> 2-Phenylacetamide + CO2 (R00698, EC 1.11.1.21). Catalysed by catalase-peroxidase: katG (AL543_17070).
- L-Phenylalanine <=> L-Tyrosine. Tetrahydrobiopterin + L-Phenylalanine + Oxygen <=> Dihydrobiopterin + L-Tyrosine + H2O (R01795, EC 1.14.16.1). Catalysed by phenylalanine-4-hydroxylase: AL543_05885.
- 4-Hydroxyphenylacetate <=> 3,4-Dihydroxyphenylacetate. 4-Hydroxyphenylacetate + Oxygen + NADH + H+ <=> 3,4-Dihydroxyphenylacetate + NAD+ + H2O (R02698, EC 1.14.14.9). Catalysed by flavin reductase (NADH): hpaC; 4-hydroxyphenylacetate 3-monooxygenase: AL543_16470.
- 4-Coumaryl alcohol <=> p-Hydroxyphenyl lignin (R04007, EC 1.11.1.21). Catalysed by catalase-peroxidase: katG.
- Coniferyl alcohol <=> Guaiacyl lignin (R02596, EC 1.11.1.21). Catalysed by catalase-peroxidase: katG.
- Sinapyl alcohol <=> Syringyl lignin (R03919, EC 1.11.1.21). Catalysed by catalase-peroxidase: katG.
- Itaconate <=> Itaconyl-CoA. ATP + Itaconate + CoA <=> ADP + Orthophosphate + Itaconyl-CoA (R02404, EC 6.2.1.5). Catalysed by succinyl-CoA synthetase alpha subunit: AL543_19730; succinyl-CoA synthetase beta subunit: AL543_19735.
- Glycerone phosphate <=> Methylglyoxal. Glycerone phosphate <=> Methylglyoxal + Orthophosphate (R01016, EC 4.2.3.3). Catalysed by methylglyoxal synthase: AL543_03505.
- GTP <=> GMP. GTP + H2O <=> GMP + Diphosphate (R00426, EC 3.6.1.9). Catalysed by nucleoside triphosphate diphosphatase: AL543_07065.
- GTP <=> Guanosine 3'-diphosphate 5'-triphosphate. ATP + GTP <=> AMP + Guanosine 3'-diphosphate 5'-triphosphate (R00429, EC 2.7.6.5). Catalysed by GTP pyrophosphokinase: AL543_07070; GTP diphosphokinase / guanosine-3',5'-bis(diphosphate) 3'-diphosphatase: AL543_08370.
- Guanosine 3'-diphosphate 5'-triphosphate <=> Guanosine 3',5'-bis(diphosphate). Guanosine 3'-diphosphate 5'-triphosphate + H2O <=> Guanosine 3',5'-bis(diphosphate) + Orthophosphate (R03409, EC 3.6.1.11, 3.6.1.40). Catalysed by exopolyphosphatase / guanosine-5'-triphosphate,3'-diphosphate pyrophosphatase: AL543_10540, ppx (AL543_12845).
- Guanosine 3',5'-bis(diphosphate) <=> GDP. Guanosine 3',5'-bis(diphosphate) + H2O <=> GDP + Diphosphate (R00336, EC 3.1.7.2). Catalysed by GTP diphosphokinase / guanosine-3',5'-bis(diphosphate) 3'-diphosphatase: AL543_08370.
- GDP <=> GTP. GTP + Pyruvate <=> GDP + Phosphoenolpyruvate (R00430, EC 2.7.1.40). Catalysed by pyruvate kinase: pyk, AL543_11665.
- GTP <=> 3',5'-Cyclic GMP. GTP <=> 3',5'-Cyclic GMP + Diphosphate (R00434, EC 4.6.1.1). Catalysed by adenylate cyclase, class 1: AL543_08920.
- GMP <=> Guanosine. ATP + Guanosine <=> ADP + GMP (R01228, EC 2.7.1.73). Catalysed by inosine kinase: AL543_03070, AL543_14950.
- Guanine <=> GMP. GMP + Diphosphate <=> Guanine + 5-Phospho-alpha-D-ribose 1-diphosphate (R01229, EC 2.4.2.22, 2.4.2.8). Catalysed by hypoxanthine phosphoribosyltransferase: hpt (AL543_12055); xanthine phosphoribosyltransferase: AL543_06220.
- Xanthine <=> Xanthosine 5'-phosphate. Xanthosine 5'-phosphate + Diphosphate <=> Xanthine + 5-Phospho-alpha-D-ribose 1-diphosphate (R02142, EC 2.4.2.22, 2.4.2.8). Catalysed by hypoxanthine phosphoribosyltransferase: hpt; xanthine phosphoribosyltransferase: AL543_06220.
- Xanthosine 5'-phosphate <=> Xanthosine. Xanthosine 5'-phosphate + H2O <=> Xanthosine + Orthophosphate (R02719, EC 3.1.3.5). Catalysed by 5'-nucleotidase: AL543_04510; 5'/3'-nucleotidase: AL543_11770; 5'-nucleotidase / UDP-sugar diphosphatase: ushA.
- Xanthosine <=> Xanthine. Xanthosine + Orthophosphate <=> Xanthine + alpha-D-Ribose 1-phosphate (R02297, EC 2.4.2.1). Catalysed by purine-nucleoside phosphorylase: deoD; purine/pyrimidine-nucleoside phosphorylase: AL543_00750.
- dGTP <=> dGMP. dGTP + H2O <=> dGMP + Diphosphate (R01855, EC 3.6.1.-). Catalysed by XTP/dITP diphosphohydrolase: AL543_11520.
- dGTP <=> Deoxyguanosine. dGTP + H2O <=> Deoxyguanosine + Triphosphate (R01856, EC 3.1.5.1). Catalysed by dGTPase: AL543_19165.
- Deoxyguanosine <=> dGMP. dGMP + H2O <=> Deoxyguanosine + Orthophosphate (R01968, EC 3.1.3.5, 3.1.3.89). Catalysed by 5'-nucleotidase: AL543_04510; 5'/3'-nucleotidase: AL543_11770; 5'-deoxynucleotidase: AL543_19160; 5'-nucleotidase / UDP-sugar diphosphatase: ushA.
- Deoxyguanosine <=> Guanine. Deoxyguanosine + Orthophosphate <=> Guanine + 2-Deoxy-D-ribose 1-phosphate (R01969, EC 2.4.2.1). Catalysed by purine-nucleoside phosphorylase: deoD.
- GTP <=> dGTP. GTP + Formate <=> dGTP + CO2 + H2O (R11633, EC 1.1.98.6). Catalysed by ribonucleoside-triphosphate reductase (formate): AL543_04735.
- Dihydrofolate <=> Folate. Dihydrofolate + NAD+ <=> Folate + NADH + H+ (R02235, EC 1.5.1.3). Catalysed by dihydrofolate reductase: AL543_11395.
- Folate <=> Tetrahydrofolate. Tetrahydrofolate + 2 NAD+ <=> Folate + 2 NADH + 2 H+ (R00937, EC 1.5.1.3). Catalysed by dihydrofolate reductase: AL543_11395.
- Tetrahydrofolate <=> 10-Formyltetrahydrofolate. 10-Formyltetrahydrofolate + H2O <=> Formate + Tetrahydrofolate (R00944, EC 3.5.1.10). Catalysed by formyltetrahydrofolate deformylase: purU (AL543_19225).
- Folinic acid <=> 5,10-Methenyltetrahydrofolate. ATP + Folinic acid + H+ <=> ADP + Orthophosphate + 5,10-Methenyltetrahydrofolate (R02301, EC 6.3.3.2). Catalysed by 5-formyltetrahydrofolate cyclo-ligase: AL543_07210.
- Tetrahydrofolate <=> 10-Formyltetrahydrofolate. L-Methionyl-tRNA + 10-Formyltetrahydrofolate <=> Tetrahydrofolate + N-Formylmethionyl-tRNA (R03940, EC 2.1.2.9). Catalysed by methionyl-tRNA formyltransferase: AL543_09745.
- Tetrahydrofolate <=> 5,10-Methenyltetrahydrofolate. 5'-Phosphoribosylglycinamide + 5,10-Methenyltetrahydrofolate + H2O <=> 5'-Phosphoribosyl-N-formylglycinamide + Tetrahydrofolate (R04326, EC 2.1.2.2). Catalysed by phosphoribosylglycinamide formyltransferase 1: AL543_20460.
- Folate <=> Tetrahydrofolate. Tetrahydrofolate + 2 NADP+ <=> Folate + 2 NADPH + 2 H+ (R00940, EC 1.5.1.3). Catalysed by dihydrofolate reductase: AL543_11395.
- Dihydrofolate <=> Folate. Dihydrofolate + NADP+ <=> Folate + NADPH + H+ (R02236, EC 1.5.1.3). Catalysed by dihydrofolate reductase: AL543_11395.
- L-Methionine <=> Methanethiol. O-Acetyl-L-homoserine + Methanethiol <=> L-Methionine + Acetate (R00651, EC 2.5.1.49). Catalysed by O-acetylhomoserine (thiol)-lyase: AL543_00320.
- Thiosulfate <=> Sulfite. Thiosulfate + Cyanide ion <=> Sulfite + Thiocyanate (R01931, EC 2.8.1.1). Catalysed by thiosulfate/3-mercaptopyruvate sulfurtransferase: AL543_04035; thiosulfate sulfurtransferase: AL543_09010; thiosulfate sulfurtransferase: AL543_02035.
- P1,P4-Bis(5'-adenosyl)tetraphosphate <=> ADP. P1,P4-Bis(5'-adenosyl)tetraphosphate + H2O <=> 2 ADP (R00125, EC 3.6.1.41). Catalysed by bis(5'-nucleosyl)-tetraphosphatase (symmetrical): AL543_11400.
- AMP <=> Adenine. AMP + H2O <=> Adenine + D-Ribose 5-phosphate (R00182, EC 3.2.2.4). Catalysed by pyrimidine/purine-5'-nucleotide nucleosidase: AL543_13615.
- Adenosine <=> Adenine. Adenosine + Orthophosphate <=> Adenine + alpha-D-Ribose 1-phosphate (R01561, EC 2.4.2.1). Catalysed by purine-nucleoside phosphorylase: deoD; purine-nucleoside/S-methyl-5'-thioadenosine phosphorylase / adenosine deaminase: AL543_12670; purine/pyrimidine-nucleoside phosphorylase: AL543_00750.
- AMP <=> Adenine. AMP + Diphosphate <=> Adenine + 5-Phospho-alpha-D-ribose 1-diphosphate (R00190, EC 2.4.2.7). Catalysed by adenine phosphoribosyltransferase: AL543_14385.
- ATP <=> AMP. ATP + H2O <=> AMP + Diphosphate (R00087, EC 3.6.1.9). Catalysed by nucleoside triphosphate diphosphatase: AL543_07065.
- ATP <=> 3',5'-Cyclic AMP. ATP <=> 3',5'-Cyclic AMP + Diphosphate (R00089, EC 4.6.1.1). Catalysed by adenylate cyclase, class 1: AL543_08920.
- 3',5'-Cyclic AMP <=> AMP. 3',5'-Cyclic AMP + H2O <=> AMP (R00191, EC 3.1.4.53). Catalysed by 3',5'-cyclic-AMP phosphodiesterase: AL543_06960.
- dATP <=> dADP. dATP + Pyruvate <=> dADP + Phosphoenolpyruvate (R01138, EC 2.7.1.40). Catalysed by pyruvate kinase: pyk, AL543_11665.
- dADP <=> dAMP. ATP + dAMP <=> ADP + dADP (R01547, EC 2.7.4.3). Catalysed by adenylate kinase: AL543_14065.
- dAMP <=> Deoxyadenosine. dAMP + H2O <=> Deoxyadenosine + Orthophosphate (R02088, EC 3.1.3.5, 3.1.3.89). Catalysed by 5'-nucleotidase: AL543_04510; 5'/3'-nucleotidase: AL543_11770; 5'-deoxynucleotidase: AL543_19160; 5'-nucleotidase / UDP-sugar diphosphatase: ushA.
- Deoxyadenosine <=> Deoxyinosine. Deoxyadenosine + H2O <=> Deoxyinosine + Ammonia (R02556, EC 3.5.4.4). Catalysed by adenosine deaminase: AL543_08595.
- Deoxyadenosine <=> Adenine. Deoxyadenosine + Orthophosphate <=> Adenine + 2-Deoxy-D-ribose 1-phosphate (R02557, EC 2.4.2.1). Catalysed by purine-nucleoside phosphorylase: deoD.
- ATP <=> dATP. ATP + Formate <=> dATP + CO2 + H2O (R11634, EC 1.1.98.6). Catalysed by ribonucleoside-triphosphate reductase (formate): AL543_04735.
- L-Methionine <=> L-Methionine S-oxide. L-Methionine + Thioredoxin disulfide + H2O <=> L-Methionine S-oxide + Thioredoxin (R02025, EC 1.8.4.14). Catalysed by L-methionine (R)-S-oxide reductase: AL543_16765.
- Cob(I)yrinate a,c diamide <=> Adenosyl cobyrinate a,c diamide. Cob(I)yrinate a,c diamide + ATP <=> Adenosyl cobyrinate a,c diamide + Triphosphate (R05220, EC 2.5.1.17). Catalysed by cob(I)alamin adenosyltransferase: cobO.
- 1-(5'-Phosphoribosyl)-5-amino-4-imidazolecarboxamide <=> 5-Amino-4-imidazolecarboxyamide. 1-(5'-Phosphoribosyl)-5-amino-4-imidazolecarboxamide + Diphosphate <=> 5-Amino-4-imidazolecarboxyamide + 5-Phospho-alpha-D-ribose 1-diphosphate (R04378, EC 2.4.2.7). Catalysed by adenine phosphoribosyltransferase: AL543_14385.
- IMP <=> Inosine. ATP + Inosine <=> ADP + IMP (R01131, EC 2.7.1.73). Catalysed by inosine kinase: AL543_03070, AL543_14950.
- Hypoxanthine <=> Deoxyinosine. Deoxyinosine + Orthophosphate <=> Hypoxanthine + 2-Deoxy-D-ribose 1-phosphate (R02748, EC 2.4.2.1). Catalysed by purine-nucleoside phosphorylase: deoD.
- IMP <=> Hypoxanthine. IMP + Diphosphate <=> Hypoxanthine + 5-Phospho-alpha-D-ribose 1-diphosphate (R01132, EC 2.4.2.8). Catalysed by hypoxanthine phosphoribosyltransferase: hpt.
- IMP <=> GMP. IMP + Ammonia + NADP+ <=> GMP + NADPH + H+ (R01134, EC 1.7.1.7). Catalysed by GMP reductase: AL543_02505.
- Dimethylallyl diphosphate <=> tRNA containing 6-isopentenyladenosine. Dimethylallyl diphosphate + tRNA adenine <=> Diphosphate + tRNA containing 6-isopentenyladenosine (R01122, EC 2.5.1.75). Catalysed by tRNA dimethylallyltransferase: AL543_10835.
- 3-Methyl-2-oxobutanoic acid <=> L-Valine. L-Valine + Pyruvate <=> 3-Methyl-2-oxobutanoic acid + L-Alanine (R01215, EC 2.6.1.66). Catalysed by valine--pyruvate aminotransferase: AL543_09610; alanine-synthesizing transaminase: AL543_19155.
- 2-Oxobutanoate <=> Propanoyl-CoA. 2-Oxobutanoate + CoA <=> Propanoyl-CoA + Formate (R06987, EC 2.3.1.54). Catalysed by formate C-acetyltransferase: pflB.
- D-Fructose 1-phosphate <=> Glycerone phosphate. D-Fructose 1-phosphate <=> Glycerone phosphate + D-Glyceraldehyde (R02568, EC 4.1.2.13). Catalysed by fructose-bisphosphate aldolase, class II: AL543_11635.
- D-Fructose 1-phosphate <=> D-Fructose 1,6-bisphosphate. ATP + D-Fructose 1-phosphate <=> ADP + D-Fructose 1,6-bisphosphate (R13203, EC 2.7.1.56). Catalysed by 1-phosphofructokinase: pfkB (AL543_04705).
- D-Fructose <=> D-Fructose 1-phosphate. Protein N(pi)-phospho-L-histidine + D-Fructose <=> Protein histidine + D-Fructose 1-phosphate (R03232, EC 2.7.1.202). Catalysed by fructose PTS system EIIA component: AL543_18190; fructose PTS system EIIB component: AL543_18245; fructose PTS system EIIBC or EIIC component: AL543_04710.
- alpha-D-Glucose <=> beta-D-Glucose (R01602, EC 5.1.3.3). Catalysed by aldose 1-epimerase: galM.
- alpha-D-Glucose 6-phosphate <=> alpha-D-Glucose. Protein N(pi)-phospho-L-histidine + D-Glucose <=> Protein histidine + alpha-D-Glucose 6-phosphate (R02738, EC 2.7.1.199). Catalysed by sugar PTS system EIIA component: AL543_13955; glucose PTS system EIICB or EIICBA component: AL543_18500, AL543_19340.
- CTP <=> CMP. CTP + H2O <=> CMP + Diphosphate (R00515, EC 3.6.1.9, 3.6.1.-). Catalysed by nucleoside triphosphate diphosphatase: AL543_07065; nucleoside triphosphate pyrophosphatase: AL543_11235.
- CMP <=> Cytosine. CMP + H2O <=> Cytosine + D-Ribose 5-phosphate (R00510, EC 3.2.2.10). Catalysed by pyrimidine/purine-5'-nucleotide nucleosidase: AL543_13615.
- CMP <=> Cytidine. CMP + H2O <=> Cytidine + Orthophosphate (R00511, EC 3.1.3.5, 3.1.3.-). Catalysed by 5'-nucleotidase: AL543_04510; 5'/3'-nucleotidase: AL543_11770; pyrimidine 5'-nucleotidase: AL543_04095; 5'-nucleotidase / UDP-sugar diphosphatase: ushA.
- Cytidine <=> Uridine. Cytidine + H2O <=> Uridine + Ammonia (R01878, EC 3.5.4.5). Catalysed by cytidine deaminase: AL543_15470.
- Cytidine <=> Cytosine. Cytidine + Orthophosphate <=> Cytosine + alpha-D-Ribose 1-phosphate (R02296, EC 2.4.2.2). Catalysed by purine/pyrimidine-nucleoside phosphorylase: AL543_00750.
